ARACHIDONIC ACID METABOLISM in an organism or community that the file does not name
Subsystem of reduced_model_S10 (LewisLabUCSD/iCHO3K), a genome-scale metabolic model of an organism or community that the file does not name. It holds 12 reactions and 16 genes.

- 2 reduced glutathione + 5-hydroperoxy-6-trans-8,11,14-cis-eicosatetraenoate <=> h2o + oxidized glutathione + 5(s)-hete in the cytosol. GapFill-R07034, encoded by Gpx2 or Gpx7 or Gpx3 or Gpx6 or Gpx5 or Gpx1 or Gpx8.
- o2 + 2 5(s)-hete => 2 5,15-dihete in the cytosol. RE3475, encoded by Alox15.
- nicotinamide adenine dinucleotide phosphate + 5(s)-hete <=> proton + nicotinamide adenine dinucleotide phosphate - reduced + 5-oxo-(6e,8z,11z,14z)-eicosatetraenoic acid in the cytosol. RE3476, encoded by Chcr2 or LOC100752270 or Chcr1.
- nicotinamide adenine dinucleotide phosphate + 5,12-dihydroxy-6,8,10,14-eicosatetraenoic acid <=> proton + nicotinamide adenine dinucleotide phosphate - reduced + 5-oxo-(6e,8z,11z,14z)-eicosatetraenoic acid in the cytosol. Carbonyl Reductase (NADPH), encoded by LOC100771290 or Cbr3.
- o2 + 2 5-oxo-(6e,8z,11z,14z)-eicosatetraenoic acid => 2 5-oxo-12(s)-hydroxy-eicosa-6e,8z,10e,14z-tetraenoate in the cytosol. RE3526, encoded by Alox12.
- nicotinamide adenine dinucleotide phosphate + 5,12-dihydroxy-6,8,10,14-eicosatetraenoic acid <=> proton + nicotinamide adenine dinucleotide phosphate - reduced + 5-oxo-12(s)-hydroxy-eicosa-6e,8z,10e,14z-tetraenoate in the cytosol. RE3470, encoded by Chcr2 or LOC100752270 or Chcr1.
- o2 + arachidonic acid => 12(S)-HPETE in the endoplasmic reticulum. Arachidonate:Oxygen 12-Oxidoreductase, encoded by Alox12.
- 12(S)-HPETE <=> (5z,9e,14z)-(8xi,11r,12s)-11,12-epoxy-8-hydroxyicosa-5,9,14-trienoate in the endoplasmic reticulum. Glutathione Peroxidase, encoded by Gpx7 or Prdx6 or Gpx8 or Gpx4 or Gpx2 or Gpx6 or Gpx3 or Gpx5 or Gpx1.
- o2 + arachidonic acid => 12(S)-HPETE in the peroxisome. Arachidonate:Oxygen 12-Oxidoreductase, encoded by Alox12.
- 12(S)-HPETE <=> (5z,9e,14z)-(8xi,11r,12s)-11,12-epoxy-8-hydroxyicosa-5,9,14-trienoate in the peroxisome. Glutathione Peroxidase, encoded by Gpx7 or Prdx6 or Gpx8 or Gpx4 or Gpx2 or Gpx6 or Gpx3 or Gpx5 or Gpx1.
- 12(S)-HPETE <=> (5z,9e,14z)-(8xi,11r,12s)-11,12-epoxy-8-hydroxyicosa-5,9,14-trienoate in the cytosol. RE3520, encoded by Gpx4.
- 12(S)-HPETE <=> (5z,9e,14z)-(8xi,11r,12s)-11,12-epoxy-8-hydroxyicosa-5,9,14-trienoate in the extracellular space. RE3520, encoded by Gpx5 or Gpx6 or Gpx7 or Gpx3.

Genes: Gpx2, Gpx7, Gpx3, Gpx6, Gpx5, Gpx1, Gpx8, LOC100771290, Cbr3, Alox12, Prdx6, Gpx4, Chcr2, LOC100752270, Chcr1, Alox15